One subsystem of blankName (bioengtaltech/eciYali5-GEM), a genome-scale metabolic model of Yarrowia lipolytica CLIB122: 64 reactions and 26 genes.

1. phosphatidylinositol 4-kinase
   ATP + 1-phosphatidyl-1D-myo-inositol => 1-phosphatidyl-1D-myo-inositol 4-phosphate + ADP + H+_p+1  (vacuolar membrane)
   Genes: YALI0A02453g

2. lysoPI acyltransferase, ER membrane
   sn-2-acyl-1-lysophosphatidylinositol + acyl-CoA <=> 1-phosphatidyl-1D-myo-inositol + coenzyme A  (endoplasmic reticulum membrane)
   Genes: YALI0F02937g

3. PI 4,5-P2 phospholipase C
   1-phosphatidyl-1D-myo-inositol 4,5-bisphosphate + H2O => H+_p+1 + diglyceride + 1D-myo-inositol 1,4,5-trisphosphate  (cytoplasm)
   Genes: YALI0C04180g

4. diphosphoinositol-1,3,4,6-tetrakisphosphate synthase
   5 H+_p+1 + ATP + 2 phosphate + myo-inositol 1,3,4,5,6-pentakisphosphate => ADP + 5,6-bis(diphospho)-1D-myo-inositol tetrakisphosphate + 2 H2O  (cytoplasm)
   Genes: YALI0F14025g

5. diphosphoinositol-1,3,4,6-tetrakisphosphate diphosphohydrolase
   5,6-bis(diphospho)-1D-myo-inositol tetrakisphosphate + 3 H2O => 6 H+_p+1 + 3 phosphate + myo-inositol 1,3,4,5,6-pentakisphosphate  (cytoplasm)
   Genes: YALI0A04675g

6. 4PP-IP5 depyrophosphorylation to IP6
   4-diphospho-1D-myo-inositol pentakisphosphate + H2O <=> 2 H+_p+1 + myo-inositol hexakisphosphate + phosphate  (cytoplasm)
   Genes: YALI0B13464g or YALI0A04675g

7. 4PP-IP5 pyrophosphorylation to 4,5-PP2-IP4
   2 H+_p+1 + 4-diphospho-1D-myo-inositol pentakisphosphate + ATP => 4,5-bis(diphospho)-1D-myo-inositol tetrakisphosphate + ADP + H2O  (cytoplasm)
   Genes: YALI0F14025g

8. 5PP-IP5 pyrophosphorylation to 4,5-PP2-IP4
   2 H+_p+1 + 5-diphospho-1D-myo-inositol pentakisphosphate + phosphate <=> 4,5-bis(diphospho)-1D-myo-inositol tetrakisphosphate + H2O  (cytoplasm)
   Genes: YALI0B13464g

9. 5-diphosphoinositol-1,2,3,4,6-pentakisphosphate synthase
   H+_p+1 + myo-inositol hexakisphosphate + ATP => ADP + 5-diphospho-1D-myo-inositol pentakisphosphate  (cytoplasm)
   Genes: YALI0F14025g

10. 5-diphosphoinositol-1,2,3,4,6-pentakisphosphate diphosphohydrolase
   5-diphospho-1D-myo-inositol pentakisphosphate + H2O => 2 H+_p+1 + myo-inositol hexakisphosphate + phosphate  (cytoplasm)
   Genes: YALI0A04675g

11. 5PP-IP5 pyrophosphorylation to 5,6-PP2-IP4
   2 H+_p+1 + 5-diphospho-1D-myo-inositol pentakisphosphate + phosphate <=> 5,6-bis(diphospho)-1D-myo-inositol tetrakisphosphate + H2O  (cytoplasm)
   Genes: YALI0B13464g

12. 6PP-IP5 depyrophosphorylation to IP6
   6-diphospho-1D-myo-inositol pentakisphosphate + H2O <=> 2 H+_p+1 + myo-inositol hexakisphosphate + phosphate  (cytoplasm)
   Genes: YALI0B13464g or YALI0A04675g

13. 6PP-IP5 pyrophosphorylation to 5,6-PP2-IP4
   2 H+_p+1 + ATP + 6-diphospho-1D-myo-inositol pentakisphosphate => ADP + 5,6-bis(diphospho)-1D-myo-inositol tetrakisphosphate + H2O  (cytoplasm)
   Genes: YALI0F14025g

14. PI 3-P phosphatase
   H2O + 1-phosphatidyl-1D-myo-inositol 3-phosphate => phosphate + 1-phosphatidyl-1D-myo-inositol  (endoplasmic reticulum membrane)
   Genes: YALI0D05995g

15. PI 3-P phosphatase
   H2O + 1-phosphatidyl-1D-myo-inositol 3-phosphate => phosphate + 1-phosphatidyl-1D-myo-inositol  (Golgi membrane)
   Genes: YALI0D05995g

16. inositolphosphotransferase
   mannosylinositol phosphorylceramide A (C24) [Golgi] + 1-phosphatidyl-1D-myo-inositol [Golgi membrane] => inositol phosphomannosylinositol phosphoceramide A (C24) [Golgi] + diglyceride [Golgi membrane]
   Genes: YALI0E16434g Closed in the default model.

17. inositolphosphotransferase
   mannosylinositol phosphorylceramide A (C26) [Golgi] + 1-phosphatidyl-1D-myo-inositol [Golgi membrane] => inositol phosphomannosylinositol phosphoceramide A (C26) [Golgi] + diglyceride [Golgi membrane]
   Genes: YALI0E16434g Closed in the default model.

18. inositolphosphotransferase
   mannosylinositol phosphorylceramide B' (C24) [Golgi] + 1-phosphatidyl-1D-myo-inositol [Golgi membrane] => inositol phosphomannosylinositol phosphoceramide B' (C24) [Golgi] + diglyceride [Golgi membrane]
   Genes: YALI0E16434g Closed in the default model.

19. inositolphosphotransferase
   mannosylinositol phosphorylceramide B' (C26) [Golgi] + 1-phosphatidyl-1D-myo-inositol [Golgi membrane] => inositol phosphomannosylinositol phosphoceramide B' (C26) [Golgi] + diglyceride [Golgi membrane]
   Genes: YALI0E16434g Closed in the default model.

20. inositolphosphotransferase
   mannosylinositol phosphorylceramide B (C24) [Golgi] + 1-phosphatidyl-1D-myo-inositol [Golgi membrane] => inositol phosphomannosylinositol phosphoceramide B (C24) [Golgi] + diglyceride [Golgi membrane]
   Genes: YALI0E16434g Closed in the default model.

21. inositolphosphotransferase
   mannosylinositol phosphorylceramide B (C26) [Golgi] + 1-phosphatidyl-1D-myo-inositol [Golgi membrane] => inositol phosphomannosylinositol phosphoceramide B (C26) [Golgi] + diglyceride [Golgi membrane]
   Genes: YALI0E16434g Closed in the default model.

22. inositolphosphotransferase
   mannosylinositol phosphorylceramide C (C24) [Golgi] + 1-phosphatidyl-1D-myo-inositol [Golgi membrane] => inositol phosphomannosylinositol phosphoceramide C (C24) [Golgi] + diglyceride [Golgi membrane]
   Genes: YALI0E16434g Closed in the default model.

23. inositolphosphotransferase
   mannosylinositol phosphorylceramide C (C26) [Golgi] + 1-phosphatidyl-1D-myo-inositol [Golgi membrane] => inositol phosphomannosylinositol phosphoceramide C (C26) [Golgi] + diglyceride [Golgi membrane]
   Genes: YALI0E16434g Closed in the default model.

24. inositolphosphotransferase
   mannosylinositol phosphorylceramide D (C24) [Golgi] + 1-phosphatidyl-1D-myo-inositol [Golgi membrane] => inositol phosphomannosylinositol phosphoceramide D (C24) [Golgi] + diglyceride [Golgi membrane]
   Genes: YALI0E16434g Closed in the default model.

25. inositolphosphotransferase
   mannosylinositol phosphorylceramide D (C26) [Golgi] + 1-phosphatidyl-1D-myo-inositol [Golgi membrane] => inositol phosphomannosylinositol phosphoceramide D (C26) [Golgi] + diglyceride [Golgi membrane]
   Genes: YALI0E16434g Closed in the default model.

26. IPC synthase
   ceramide-2'-(C24) [Golgi] + 1-phosphatidyl-1D-myo-inositol [Golgi membrane] => diglyceride [Golgi membrane] + inositol-P-ceramide B'-(C24) [Golgi]
   Genes: YALI0E16434g Closed in the default model.

27. IPC synthase
   ceramide-2'-(C26) [Golgi] + 1-phosphatidyl-1D-myo-inositol [Golgi membrane] => diglyceride [Golgi membrane] + inositol-P-ceramide B'-(C26) [Golgi]
   Genes: YALI0E16434g Closed in the default model.

28. IPC synthase
   ceramide-3-(C24) [Golgi] + 1-phosphatidyl-1D-myo-inositol [Golgi membrane] => diglyceride [Golgi membrane] + inositol-P-ceramide C-(C24) [Golgi]
   Genes: YALI0E16434g Closed in the default model.

29. IPC synthase
   ceramide-3-(C26) [Golgi] + 1-phosphatidyl-1D-myo-inositol [Golgi membrane] => diglyceride [Golgi membrane] + inositol-P-ceramide C-(C26) [Golgi]
   Genes: YALI0E16434g Closed in the default model.

30. IPC synthase
   ceramide-1-(C24) [Golgi] + 1-phosphatidyl-1D-myo-inositol [Golgi membrane] => diglyceride [Golgi membrane] + inositol-P-ceramide A-(C24) [Golgi]
   Genes: YALI0E16434g Closed in the default model.

31. IPC synthase
   ceramide-1-(C26) [Golgi] + 1-phosphatidyl-1D-myo-inositol [Golgi membrane] => diglyceride [Golgi membrane] + inositol-P-ceramide A-(C26) [Golgi]
   Genes: YALI0E16434g Closed in the default model.

32. IPC synthase
   ceramide-2-(C24) [Golgi] + 1-phosphatidyl-1D-myo-inositol [Golgi membrane] => diglyceride [Golgi membrane] + inositol-P-ceramide B-(C24) [Golgi]
   Genes: YALI0E16434g Closed in the default model.

33. IPC synthase
   ceramide-2-(C26) [Golgi] + 1-phosphatidyl-1D-myo-inositol [Golgi membrane] => diglyceride [Golgi membrane] + inositol-P-ceramide B-(C26) [Golgi]
   Genes: YALI0E16434g Closed in the default model.

34. IPC synthase
   ceramide-4-(C24) [Golgi] + 1-phosphatidyl-1D-myo-inositol [Golgi membrane] => diglyceride [Golgi membrane] + inositol-P-ceramide D-(C24) [Golgi]
   Genes: YALI0E16434g Closed in the default model.

35. IPC synthase
   ceramide-4-(C26) [Golgi] + 1-phosphatidyl-1D-myo-inositol [Golgi membrane] => diglyceride [Golgi membrane] + inositol-P-ceramide D-(C26) [Golgi]
   Genes: YALI0E16434g Closed in the default model.

36. phosphatidylinositol 4-kinase
   ATP + 1-phosphatidyl-1D-myo-inositol => ADP + 1-phosphatidyl-1D-myo-inositol 4-phosphate + H+_p+1  (Golgi membrane)
   Genes: YALI0B02376g or YALI0E15180g

37. PI 4-P phosphatase
   H2O + 1-phosphatidyl-1D-myo-inositol 4-phosphate => phosphate + 1-phosphatidyl-1D-myo-inositol  (Golgi membrane)
   Genes: YALI0D05995g

38. PI 3,5-P2 phosphatase
   1-phosphatidyl-1D-myo-inositol 3,5-bisphosphate + H2O => 1-phosphatidyl-1D-myo-inositol 3-phosphate + phosphate  (cytoplasm)
   Genes: YALI0D06413g

39. PI 3-P phosphatase
   1-phosphatidyl-1D-myo-inositol 3-phosphate + H2O => 1-phosphatidyl-1D-myo-inositol + phosphate  (cytoplasm)
   Genes: YALI0D06413g

40. PI 4,5-P2 phosphatase
   1-phosphatidyl-1D-myo-inositol 4,5-bisphosphate + H2O => 1-phosphatidyl-1D-myo-inositol 4-phosphate + phosphate  (cytoplasm)
   Genes: YALI0D06413g

41. PI 4-P phosphatase
   1-phosphatidyl-1D-myo-inositol 4-phosphate + H2O => 1-phosphatidyl-1D-myo-inositol + phosphate  (cytoplasm)
   Genes: YALI0D06413g

42. PI 4,5-P2 phosphatase
   H2O + 1-phosphatidyl-1D-myo-inositol 4,5-bisphosphate => phosphate + 1-phosphatidyl-1D-myo-inositol 4-phosphate  (endoplasmic reticulum membrane)
   Genes: YALI0F12177g

43. PI 4-P phosphatase
   H2O + 1-phosphatidyl-1D-myo-inositol 4-phosphate => phosphate + 1-phosphatidyl-1D-myo-inositol  (endoplasmic reticulum membrane)
   Genes: YALI0D05995g

44. myo-inositol-1-phosphate synthase
   D-glucose 6-phosphate => 1D-myo-inositol 1-phosphate  (cytoplasm)
   Genes: YALI0B04312g

45. myo-inositol 1-phosphatase
   H2O + 1D-myo-inositol 1-phosphate => phosphate + myo-inositol  (cytoplasm)
   Genes: YALI0D04378g

46. phosphatidylinositol 4-kinase
   1-phosphatidyl-1D-myo-inositol + ATP => 1-phosphatidyl-1D-myo-inositol 4-phosphate + H+_p+1 + ADP  (nucleus)
   Genes: YALI0B02376g

47. phosphatidylinositol-4-phosphate 5-kinase
   1-phosphatidyl-1D-myo-inositol 4-phosphate + ATP => 1-phosphatidyl-1D-myo-inositol 4,5-bisphosphate + H+_p+1 + ADP  (nucleus)
   Genes: YALI0F23573g

48. PI 4,5-P2 phospholipase C
   1-phosphatidyl-1D-myo-inositol 4,5-bisphosphate + H2O => diglyceride + H+_p+1 + 1D-myo-inositol 1,4,5-trisphosphate  (nucleus)
   Genes: YALI0C04180g

49. inositol-1,3,4,5,6-pentakisphosphate 2-kinase
   ATP + H+_p+1 + myo-inositol 1,3,4,5,6-pentakisphosphate => ADP + myo-inositol hexakisphosphate  (nucleus)
   Genes: YALI0E07161g

50. inositol-1,3,4,5-triphosphate 6-kinase, nucleus
   ATP + H+_p+1 + 1D-myo-inositol 1,3,4,5-tetrakisphosphate => myo-inositol 1,3,4,5,6-pentakisphosphate + ADP  (nucleus)
   Genes: YALI0B11286g

51. inositol-1,4,5,6- tetrakisphosphate 3-kinase, nucleus
   ATP + H+_p+1 + 1D-myo-inositol 1,4,5,6-tetrakisphosphate => myo-inositol 1,3,4,5,6-pentakisphosphate + ADP  (nucleus)
   Genes: YALI0B11286g

52. inositol-1,4,5-triphosphate 6-kinase, nucleus
   ATP + H+_p+1 + 1D-myo-inositol 1,4,5-trisphosphate => ADP + 1D-myo-inositol 1,4,5,6-tetrakisphosphate  (nucleus)
   Genes: YALI0B11286g

53. inositol-1,4,5-trisphosphate 3-kinase, nucleus
   ATP + H+_p+1 + 1D-myo-inositol 1,4,5-trisphosphate => ADP + 1D-myo-inositol 1,3,4,5-tetrakisphosphate  (nucleus)
   Genes: YALI0B11286g

54. phosphatidylinositol 3-kinase
   ATP + 1-phosphatidyl-1D-myo-inositol => 1-phosphatidyl-1D-myo-inositol 3-phosphate + ADP + H+_p+1  (vacuolar membrane)
   Genes: YALI0F09559g

55. 1-phosphatidylinositol-3-phosphate 5-kinase
   1-phosphatidyl-1D-myo-inositol 3-phosphate + ATP => 1-phosphatidyl-1D-myo-inositol 3,5-bisphosphate + ADP + H+_p+1  (vacuolar membrane)
   Genes: YALI0E29161g

56. PI 3,5-P2 phosphatase
   H2O + 1-phosphatidyl-1D-myo-inositol 3,5-bisphosphate => 1-phosphatidyl-1D-myo-inositol 3-phosphate + phosphate  (vacuolar membrane)
   Genes: YALI0E33099g and YALI0B22682g

57. 1-phosphatidylinositol-3-phosphate 5-kinase
   1-phosphatidyl-1D-myo-inositol 3-phosphate + ATP => 1-phosphatidyl-1D-myo-inositol 3,5-bisphosphate + ADP + H+_p+1  (cell envelope)
   Genes: YALI0F23573g

58. PI 3,5-P2 phosphatase
   H2O + 1-phosphatidyl-1D-myo-inositol 3,5-bisphosphate => phosphate + 1-phosphatidyl-1D-myo-inositol 3-phosphate  (cell envelope)
   Genes: YALI0D06413g

59. PI 3-P phosphatase
   H2O + 1-phosphatidyl-1D-myo-inositol 3-phosphate => phosphate + 1-phosphatidyl-1D-myo-inositol  (cell envelope)
   Genes: YALI0D06413g

60. phosphatidylinositol 4-kinase
   1-phosphatidyl-1D-myo-inositol + ATP => 1-phosphatidyl-1D-myo-inositol 4-phosphate + ADP + H+_p+1  (cell envelope)
   Genes: YALI0E28153g or YALI0A02453g

61. phosphatidylinositol-4-phosphate 5-kinase
   1-phosphatidyl-1D-myo-inositol 4-phosphate + ATP => 1-phosphatidyl-1D-myo-inositol 4,5-bisphosphate + ADP + H+_p+1  (cell envelope)
   Genes: YALI0F23573g

62. PI 4,5-P2 phosphatase
   H2O + 1-phosphatidyl-1D-myo-inositol 4,5-bisphosphate => phosphate + 1-phosphatidyl-1D-myo-inositol 4-phosphate  (cell envelope)
   Genes: YALI0D06413g

63. PI 4-P phosphatase
   H2O + 1-phosphatidyl-1D-myo-inositol 4-phosphate => phosphate + 1-phosphatidyl-1D-myo-inositol  (cell envelope)
   Genes: YALI0D06413g

64. PI phospholipase B
   H2O + 1-phosphatidyl-1D-myo-inositol => fatty acid + 1-acylglycerophosphoinositol + H+_p+1  (cell envelope)
   Genes: YALI0E16060g or YALI0D08206g or YALI0B01771g or YALI0E22462g

Genes: YALI0E29161g, YALI0A02453g, YALI0F23573g, YALI0E28153g, YALI0F02937g, YALI0E16060g, YALI0D08206g, YALI0B01771g, YALI0E22462g, YALI0C04180g, YALI0D06413g, YALI0D05995g, YALI0F12177g, YALI0E33099g, YALI0B22682g, YALI0A04675g, YALI0F14025g, YALI0E07161g, YALI0B11286g, YALI0E16434g, YALI0B13464g, YALI0D04378g, YALI0B04312g, YALI0B02376g, YALI0E15180g, YALI0F09559g

Subsystem: Inositol phosphate metabolism